Two-component system - Borreliella burgdorferi CA382
KEGG pathway bbur02020
Organism: Borreliella burgdorferi CA382 (Prokaryotes > Bacteria > Spirochaetota > Borreliella)
Genes are placed on KEGG's reference pathway by orthology. The organism may not use every step.
Class: Environmental Information Processing > Signal transduction

Interactions and regulation (reference wiring, genes placed by orthology)
* Key: -> activation, -| inhibition, => induced expression, =| repressed expression, --- binding, -+- dissociation, ..> indirect effect, -/- lost interaction, ... state change.
* the complex of L144_02775 [cheA]/L144_03285 [cheA] + L144_03340 [mcp] group (L144_03340 [mcp], L144_03345 [mcp], L144_02830 [mcp], L144_02920 [mcp], L144_02925 [mcp]) + L144_01535 [cheW]/L144_02765 [cheW]/L144_03290 [cheW] -> L144_02695 [cheY]/L144_02790 [cheY]/L144_03300 [cheY]; L144_02035 [cheB]/L144_02780 [cheB] (phosphorylation)
* L144_02035 [cheB]/L144_02780 [cheB] -| L144_03340 [mcp] group (demethylation)
* L144_00210 [cheR]/L144_02030 [cheR] -> L144_03340 [mcp] group (methylation)
* L144_02060 [hk1] -> L144_02055 [rrp1] (phosphorylation)
* L144_02055 [rrp1] is linked to 3',5'-Cyclic diGMP (relation type not given)

Genes
* L144_01055: phosphate ABC transporter substrate-binding protein [K02040]
* L144_00520: periplasmic serine protease DO [K04771; EC 3.4.21.107]
* L144_00735: flagellin [K02406]
* L144_01385: chemotaxis protein MotA (Motility protein A) [K02556]
* dnaA (L144_02130): chromosomal replication initiation protein [K02313]
* L144_02850: D-alanyl-D-alanine carboxypeptidase [K07260; EC 3.4.17.14]
* L144_00905: carbon storage regulator [K03563]
* L144_00545: acetyl-CoA C-acetyltransferase [K00626; EC 2.3.1.9]
* L144_02195: RNA polymerase sigma-54 factor [K03092]
* L144_00210: chemotaxis protein methyltransferase [K00575; EC 2.1.1.80]
* L144_02030: chemotaxis protein methyltransferase [K00575; EC 2.1.1.80]
* L144_03340: methyl-accepting chemotaxis protein [K03406]
* L144_03345: methyl-accepting chemotaxis protein [K03406]
* L144_02830: methyl-accepting chemotaxis protein [K03406]
* L144_02920: methyl-accepting chemotaxis protein [K03406]
* L144_02925: methyl-accepting chemotaxis protein [K03406]
* L144_01535: purine-binding chemotaxis protein [K03408]
* L144_02765: purine-binding chemotaxis protein [K03408]
* L144_03290: purine-binding chemotaxis protein [K03408]
* L144_02775: chemotaxis protein CheA [K03407; EC 2.7.13.3]
* L144_03285: chemotaxis protein CheA [K03407; EC 2.7.13.3]
* L144_02695: protein CheY [K03413]
* L144_02790: chemotaxis response regulator [K03413]
* L144_03300: chemotaxis response regulator [K03413]
* L144_02035: protein-glutamate methylesterase [K03412; EC 3.1.1.61, 3.5.1.44]
* L144_02780: chemotaxis response regulator protein-glutamate methylesterase [K03412; EC 3.1.1.61, 3.5.1.44]
* L144_02060: sensory transduction histidine kinase [K02489; EC 2.7.13.3]
* L144_02055: response regulator [K18444]
